Fructose and mannose metabolism in Azorhizobium caulinodans (strain ATCC 43989 / DSM 5975 / ORS 571)
Subsystem of Path2Models BMID000000140621, a genome-scale metabolic model of Azorhizobium caulinodans (strain ATCC 43989 / DSM 5975 / ORS 571). It holds 17 reactions and 21 genes.
The model assigns no subsystems; reactions are grouped by the KEGG pathway of their KEGG reaction, so a group may be only a fragment of its pathway. Arrows are two-way because the pipeline did not curate directions.

1. D-fructose-1,6-bisphosphate D-glyceraldehyde-3-phosphate-lyase (glycerone-phosphate-forming), EC 4.1.2.13
   D-fructofuranose 1,6-bisphosphate(4-) <-> D-glyceraldehyde 3-phosphate + glycerone phosphate  (intracellular)
   Genes: AZC_0501 or MetaCyc_GJF3_504_MONOMER or MetaCyc_GJF3_1822_MONOMER or MetaCyc_GJF3_2811_MONOMER

2. D-glyceraldehyde-3-phosphate aldose-ketose-isomerase, EC 5.3.1.1
   glycerone phosphate <-> D-glyceraldehyde 3-phosphate  (intracellular)
   Genes: AZC_2210 or MetaCyc_GJF3_2238_MONOMER

3. D-Fructose 1-phosphate D-glyceraldehyde-3-phosphate-lyase, EC 4.1.2.13
   D-glyceraldehyde + glycerone phosphate <-> D-fructofuranose 1-phosphate(2-)  (intracellular)
   Genes: AZC_0501 or MetaCyc_GJF3_504_MONOMER or MetaCyc_GJF3_1822_MONOMER or MetaCyc_GJF3_2811_MONOMER

4. D-Fructose-1,6-bisphosphate 1-phosphohydrolase, EC 3.1.3.11
   H2O + D-fructofuranose 1,6-bisphosphate(4-) <-> beta-D-fructofuranose 6-phosphate(2-) + phosphate  (intracellular)
   Genes: AZC_1811 or AZC_1849 or MetaCyc_GJF3_1835_MONOMER or MetaCyc_GJF3_1873_MONOMER

5. D-mannose-6-phosphate aldose-ketose-isomerase, EC 5.3.1.8
   beta-D-fructofuranose 6-phosphate(2-) <-> D-mannopyranose 6-phosphate(2-)  (intracellular)
   Genes: AZC_0057 or MetaCyc_GJF3_57_MONOMER

6. Protein-N(pai)-phosphohistidine:sugar N(pai)-phosphotransferase, EC 2.7.1.69
   2 H(+) + D-mannopyranose 6-phosphate(2-) + Protein histidine <-> D-mannopyranose + Protein N(pi)-phospho-L-histidine  (intracellular)
   Genes: AZC_4068

7. ATP:D-mannose 6-phosphotransferase, EC 2.7.1.1, 2.7.1.7
   H(+) + D-mannopyranose 6-phosphate(2-) + ADP <-> D-mannopyranose + ATP  (intracellular)
   Genes: AZC_4068

8. D-mannose 6-phosphate 1,6-phosphomutase, EC 5.4.2.8
   alpha-D-mannose 1-phosphate(2-) <-> D-mannopyranose 6-phosphate(2-)  (intracellular)
   Genes: AZC_0285 or MetaCyc_GJF3_288_MONOMER

9. ATP:D-fructose-6-phosphate 1-phosphotransferase, EC 2.7.1.11
   H(+) + D-fructofuranose 1,6-bisphosphate(4-) + ADP <-> ATP + beta-D-fructofuranose 6-phosphate(2-)  (intracellular)
   Genes: AZC_1811 or AZC_1849

10. diphosphate:D-fructose-6-phosphate 1-phosphotransferase, EC 2.7.1.90
   H(+) + D-fructofuranose 1,6-bisphosphate(4-) + phosphate <-> diphosphate(3-) + beta-D-fructofuranose 6-phosphate(2-)  (intracellular)
   Genes: AZC_1811 or AZC_1849

11. beta-D-fructose-2,6-bisphosphate 2-phosphohydrolase, EC 3.1.3.25, 3.1.3.46
   H2O + beta-D-fructofuranose 2,6-bisphosphate(4-) <-> beta-D-fructofuranose 6-phosphate(2-) + phosphate  (intracellular)
   Genes: MetaCyc_GJF3_160_MONOMER

12. GTP:alpha-D-mannose-1-phosphate guanylyltransferase, EC 2.7.7.13
   H(+) + GTP + alpha-D-mannose 1-phosphate(2-) <-> diphosphate(3-) + GDP-alpha-D-mannose  (intracellular)
   Genes: AZC_0057 or MetaCyc_GJF3_57_MONOMER

13. GDP-mannose 4,6-hydro-lyase (GDP-4-dehydro-6-deoxy-D-mannose-forming), EC 4.2.1.47
   H2O + GDP-4-dehydro-6-deoxy-alpha-D-mannose(2-) <-> GDP-alpha-D-mannose  (intracellular)
   Genes: AZC_0054 or MetaCyc_GJF3_54_MONOMER

14. GDP:D-mannose-1-phosphate guanylyltransferase, EC 2.7.7.22
   H(+) + GDP-alpha-D-mannose + phosphate <-> H(+) + GDP(2-) + alpha-D-mannose 1-phosphate(2-)  (intracellular)
   Genes: AZC_0057 or MetaCyc_GJF3_57_MONOMER

15. GDP-L-fucose:NADP+ 4-oxidoreductase (3,5-epimerizing), EC 1.1.1.271
   H(+) + GDP-4-dehydro-6-deoxy-alpha-D-mannose(2-) + NADPH <-> GDP-beta-L-fucose(2-) + NADP(+)  (intracellular)
   Genes: AZC_3850

16. GDP-6-deoxy-D-mannose:NADP+ 4-oxidoreductase, EC 1.1.1.187, 1.1.1.281
   H(+) + GDP-4-dehydro-6-deoxy-alpha-D-mannose(2-) + NADPH <-> GDP-6-deoxy-alpha-D-mannose + NADP(+)  (intracellular)
   Genes: MetaCyc_GJF3_53_MONOMER

17. L-Rhamnonate hydro-lyase, EC 4.2.1.90
   H2O + 2-dehydro-3-deoxy-L-rhamnonate <-> L-rhamnonate  (intracellular)
   Genes: AZC_2271